Glycolysis / Gluconeogenesis in Limosilactobacillus mucosae LM1
Subsystem of Lactobacillus mucosae LM1 (Tjmoutinho/Lactobacillus), a genome-scale metabolic model of Limosilactobacillus mucosae LM1. It holds 20 reactions and 30 genes.
The model file names no subsystems; reactions are grouped by the subsystem or pathway that their identifiers have in BiGG, VMH, KEGG or MetaCyc, so a group may be only a fragment of its pathway.

1. ATP:oxaloacetate carboxy-lyase (transphosphorylating;phosphoenolpyruvate-forming), EC 4.1.1.49
   ATP + Oxaloacetate -> ADP + CO2 + Phosphoenolpyruvate  (cytosol)
   Genes: 1130798_._5_._peg_._1382

2. ITP:oxaloacetate carboxy-lyase (adding ITP; phosphoenolpyruvate-forming), EC 4.1.1.32
   Oxaloacetate + ITP <-> CO2 + Phosphoenolpyruvate + IDP  (cytosol)
   Genes: 1130798_._5_._peg_._1338

3. ATP:pyruvate 2-O-phosphotransferase, EC 2.7.1.40
   ATP + Pyruvate <-> ADP + Phosphoenolpyruvate + H+  (cytosol)
   Genes: 1130798_._5_._peg_._942

4. 2-phospho-D-glycerate hydro-lyase (phosphoenolpyruvate-forming), EC 4.2.1.11
   2-Phospho-D-glycerate <-> H2O + Phosphoenolpyruvate  (cytosol)
   Genes: 1130798_._5_._peg_._1513

5. D-Glyceraldehyde-3-phosphate:NAD+ oxidoreductase(phosphorylating), EC 1.2.1.12, 1.2.1.59
   NAD + Phosphate + Glyceraldehyde3-phosphate <-> NADH + H+ + 1,3-Bisphospho-D-glycerate  (cytosol)
   Genes: 1130798_._5_._peg_._1510

6. ATP:3-phospho-D-glycerate 1-phosphotransferase, EC 2.7.2.3
   ATP + 3-Phosphoglycerate <-> ADP + 1,3-Bisphospho-D-glycerate  (cytosol)
   Genes: 1130798_._5_._peg_._1511

7. GTP:oxaloacetate carboxy-lyase (adding GTP;phosphoenolpyruvate-forming), EC 4.1.1.32
   Oxaloacetate + GTP -> CO2 + GDP + Phosphoenolpyruvate  (cytosol)
   Genes: 1130798_._5_._peg_._1338

8. (S)-Lactate:NAD+ oxidoreductase, EC 1.1.1.27
   NAD + L-Lactate <-> NADH + Pyruvate + H+  (cytosol)
   Genes: (1130798_._5_._peg_._1090 or 1130798_._5_._peg_._1491 or 1130798_._5_._peg_._2075 or 1130798_._5_._peg_._2155 or 1130798_._5_._peg_._589 or 1130798_._5_._peg_._987) or (1130798_._5_._peg_._1090 or 1130798_._5_._peg_._1491 or 1130798_._5_._peg_._2075 or 1130798_._5_._peg_._2155 or 1130798_._5_._peg_._589 or 1130798_._5_._peg_._987)

9. pyruvate:thiamin diphosphate acetaldehydetransferase (decarboxylating), EC 1.2.4.1, 2.2.1.6, 4.1.1.1
   Pyruvate + TPP + H+ -> CO2 + 2-Hydroxyethyl-ThPP  (cytosol)
   Genes: 1130798_._5_._peg_._590 and 1130798_._5_._peg_._591

10. 2-(alpha-Hydroxyethyl)thiamine diphosphate:lipoamide, EC 1.2.4.1
   Lipoamide + 2-Hydroxyethyl-ThPP <-> TPP + S-Acetyldihydrolipoamide  (cytosol)
   Genes: 1130798_._5_._peg_._590 and 1130798_._5_._peg_._591

11. acetyl-CoA:enzyme N6-(dihydrolipoyl)lysine S-acetyltransferase, EC 2.3.1.12
   Acetyl-CoA + Dihydrolipoamide <-> CoA + S-Acetyldihydrolipoamide  (cytosol)
   Genes: 1130798_._5_._peg_._592

12. D-glyceraldehyde-3-phosphate aldose-ketose-isomerase, EC 5.3.1.1
   Glyceraldehyde3-phosphate <-> Glycerone-phosphate  (cytosol)
   Genes: 1130798_._5_._peg_._1512

13. D-Glucose-1-phosphate:D-glucose-1-phosphate 6-phosphotransferase, EC 2.7.1.41
   2 H+ + 2 Glucose-1-phosphate <-> D-Glucose + alpha-D-glucose-1,6-biphosphate  (cytosol)
   Genes: 1130798_._5_._peg_._2035

14. D-glucose 1-epimerase, EC 5.1.3.3
   D-Glucose <-> beta-D-Glucose  (cytosol)
   Genes: 1130798_._5_._peg_._2109

15. ATP:beta-D-glucose 6-phosphotransferase, EC 2.7.1.1, 2.7.1.2
   ATP + beta-D-Glucose <-> ADP + H+ + beta-D-Glucose 6-phosphate  (cytosol)
   Genes: 1130798_._5_._peg_._1287

16. beta-D-Glucose 6-phosphate ketol-isomerase, EC 5.3.1.9
   beta-D-Glucose 6-phosphate <-> D-fructose-6-phosphate  (cytosol)
   Genes: 1130798_._5_._peg_._1608

17. alpha-D-Glucose 6-phosphate ketol-isomerase, EC 5.1.3.15, 5.3.1.9
   D-glucose-6-phosphate <-> beta-D-Glucose 6-phosphate  (cytosol)
   Genes: 1130798_._5_._peg_._1608

18. 2-Phospho-D-glycerate 2,3-phosphomutase, EC 5.4.2.1, 5.4.2.11, 5.4.2.12
   2-Phospho-D-glycerate <-> 3-Phosphoglycerate  (cytosol)
   Genes: 1130798_._5_._peg_._1401 or 1130798_._5_._peg_._1787

19. Ethanol:NAD+ oxidoreductase, EC 1.1.1.1, 1.1.1.71
   NAD + Ethanol <-> NADH + H+ + Acetaldehyde  (cytosol)
   Genes: (1130798_._5_._peg_._1426 or 1130798_._5_._peg_._158 or 1130798_._5_._peg_._2149 or 1130798_._5_._peg_._2203 or 1130798_._5_._peg_._680 or 1130798_._5_._peg_._916) or (1130798_._5_._peg_._1426 or 1130798_._5_._peg_._158 or 1130798_._5_._peg_._2149 or 1130798_._5_._peg_._2203 or 1130798_._5_._peg_._680 or 1130798_._5_._peg_._916)

20. alpha-D-Glucose 1-phosphate 1,6-phosphomutase, EC 5.4.2.2, 5.4.2.5
   Glucose-1-phosphate <-> D-glucose-6-phosphate  (cytosol)
   Genes: 1130798_._5_._peg_._1493 or 1130798_._5_._peg_._403

Genes: 1130798_._5_._peg_._1382, 1130798_._5_._peg_._590, 1130798_._5_._peg_._591, 1130798_._5_._peg_._1338, 1130798_._5_._peg_._942, 1130798_._5_._peg_._1510, 1130798_._5_._peg_._1608, 1130798_._5_._peg_._1090, 1130798_._5_._peg_._1491, 1130798_._5_._peg_._2075, 1130798_._5_._peg_._2155, 1130798_._5_._peg_._589, 1130798_._5_._peg_._987, 1130798_._5_._peg_._1512, 1130798_._5_._peg_._592, 1130798_._5_._peg_._1287, 1130798_._5_._peg_._2035, 1130798_._5_._peg_._1511, 1130798_._5_._peg_._1401, 1130798_._5_._peg_._1787, 1130798_._5_._peg_._1426, 1130798_._5_._peg_._158, 1130798_._5_._peg_._2149, 1130798_._5_._peg_._2203, 1130798_._5_._peg_._680, 1130798_._5_._peg_._916, 1130798_._5_._peg_._1513, 1130798_._5_._peg_._1493, 1130798_._5_._peg_._403, 1130798_._5_._peg_._2109